Biosynthesis of secondary metabolites - Corynebacterium massiliense (part 2 of 2)
KEGG pathway cmas01110
Organism: Corynebacterium massiliense (Prokaryotes > Bacteria > Actinomycetota > Corynebacterium)
Genes are placed on KEGG's reference pathway by orthology. The organism may not use every step.

[Further reactions]
* Dimethylallyl diphosphate <=> 1-Hydroxy-2-methyl-2-butenyl 4-diphosphate. Dimethylallyl diphosphate + 2 Oxidized ferredoxin + H2O <=> 1-Hydroxy-2-methyl-2-butenyl 4-diphosphate + 2 Reduced ferredoxin + 2 H+ (R08210, EC 1.17.7.4). Catalysed by 4-hydroxy-3-methylbut-2-en-1-yl diphosphate reductase: ispH.
* 2,3-Dihydroxybenzoate <=> Enterochelin. 6 ATP + 3 2,3-Dihydroxybenzoate + 3 L-Serine <=> Enterochelin + 6 AMP + 6 Diphosphate (R07644, EC 6.3.2.14). Catalysed by enterobactin synthetase component D / holo-[acyl-carrier protein] synthase: npt (CMASS_06440).
* L-Valine <=> 3-Methyl-2-oxobutanoic acid. L-Valine + Pyruvate <=> 3-Methyl-2-oxobutanoic acid + L-Alanine (R01215, EC 2.6.1.66). Catalysed by alanine-synthesizing transaminase: alaA (CMASS_09520).
* 2-Oxoglutarate <=> Succinyl-CoA. 2-Oxoglutarate + CoA + NAD+ <=> Succinyl-CoA + CO2 + NADH + H+ (R08549, EC 1.2.1.105). Catalysed by dihydrolipoyl dehydrogenase: lpd; multifunctional 2-oxoglutarate metabolism enzyme: odhA (CMASS_04140).
* L-Glutamate <=> L-Glutamyl 5-phosphate. ATP + L-Glutamate <=> ADP + L-Glutamyl 5-phosphate (R00239, EC 2.7.2.11). Catalysed by glutamate 5-kinase: proB (CMASS_07870).
* L-Glutamate <=> N-Acetyl-L-glutamate. Acetyl-CoA + L-Glutamate <=> CoA + N-Acetyl-L-glutamate (R00259, EC 2.3.1.1). Catalysed by N-acetylglutamate synthase: CMASS_09270.
* Uroporphyrinogen I <=> Coproporphyrinogen I. Uroporphyrinogen I <=> Coproporphyrinogen I + 4 CO2 (R04972, EC 4.1.1.37). Catalysed by uroporphyrinogen decarboxylase: hemE.
* Coproporphyrinogen III <=> Coproporphyrin III. Coproporphyrinogen III + 3 Oxygen <=> Coproporphyrin III + 3 Hydrogen peroxide (R04178, EC 1.3.3.15). Catalysed by protoporphyrinogen/coproporphyrinogen III oxidase: hemY.
* Heme <=> Heme O. Heme + H2O + trans,trans-Farnesyl diphosphate <=> Heme O + Diphosphate (R07411, EC 2.5.1.141). Catalysed by heme o synthase: ctaB (CMASS_05580).
* Heme O <=> Heme A. Heme O + H2O + 2 Acceptor <=> Heme A + 2 Reduced acceptor (R07412, EC 1.17.99.9). Catalysed by heme a synthase: ctaA (CMASS_05570).
* 3-Phospho-D-glycerate <=> 3-Phospho-D-glyceroyl phosphate. ATP + 3-Phospho-D-glycerate <=> ADP + 3-Phospho-D-glyceroyl phosphate (R01512, EC 2.7.2.3). Catalysed by phosphoglycerate kinase: pgk (CMASS_05620).
* 3-Phospho-D-glycerate <=> 3-Phosphonooxypyruvate. 3-Phospho-D-glycerate + NAD+ <=> 3-Phosphonooxypyruvate + NADH + H+ (R01513, EC 1.1.1.95). Catalysed by D-3-phosphoglycerate dehydrogenase / 2-oxoglutarate reductase: serA (CMASS_04665).
* L-Serine <=> Pyruvate. L-Serine <=> Pyruvate + Ammonia (R00220, EC 4.3.1.17). Catalysed by L-serine dehydratase: sdaA1 (CMASS_05825), sdaA2 (CMASS_06125), sdaA3 (CMASS_06135).
* O-Phospho-L-serine <=> 3-Phosphonooxypyruvate. O-Phospho-L-serine + 2-Oxoglutarate <=> 3-Phosphonooxypyruvate + L-Glutamate (R04173, EC 2.6.1.52). Catalysed by phosphoserine aminotransferase: serC (CMASS_03140).
* L-Cystathionine <=> L-Homocysteine. L-Cystathionine + H2O <=> L-Homocysteine + Ammonia + Pyruvate (R01286, EC 4.4.1.13). Catalysed by cysteine-S-conjugate beta-lyase: patB (CMASS_07720).
* 2-(2'-Methylthio)ethylmalic acid <=> 3-(2'-Methylthio)ethylmalic acid (R08620, EC 4.2.1.170). Catalysed by 3-isopropylmalate/(R)-2-methylmalate dehydratase large subunit: leuC.
* 2-Oxo-5-methylthiopentanoic acid <=> Homomethionine. 2-Oxo-5-methylthiopentanoic acid + L-Amino acid <=> Homomethionine + 2-Oxo acid (R08622, EC 2.6.1.-). Catalysed by branched-chain amino acid aminotransferase: ilvE.
* L-Homocysteine <=> L-Methionine. 5-Methyltetrahydropteroyltri-L-glutamate + L-Homocysteine <=> Tetrahydropteroyltri-L-glutamate + L-Methionine (R04405, EC 2.1.1.14). Catalysed by 5-methyltetrahydropteroyltriglutamate--homocysteine methyltransferase: metE (CMASS_00180), xecA1 (CMASS_06960).
* D-Glycerate <=> 2-Phospho-D-glycerate. D-Glycerate + ATP <=> 2-Phospho-D-glycerate + ADP (R08572, EC 2.7.1.165). Catalysed by glycerate 2-kinase: glxK (CMASS_06830).
* 2-Phospho-D-glycerate <=> Phosphoenolpyruvate. 2-Phospho-D-glycerate <=> Phosphoenolpyruvate + H2O (R00658, EC 4.2.1.11). Catalysed by enolase 1/2/3: eno (CMASS_03675).
* 2-Phospho-D-glycerate <=> 3-Phospho-D-glycerate (R01518, EC 5.4.2.11). Catalysed by 2,3-bisphosphoglycerate-dependent phosphoglycerate mutase: gpmA (CMASS_01225).
* Ammonia <=> Carbamoyl phosphate. ATP + Ammonia + HCO3- <=> ADP + Carbamoyl phosphate + H2O (R00150, EC 2.7.2.2). Catalysed by carbamate kinase: arcC1 (CMASS_08975).
* Ammonia <=> L-Glutamine. L-Glutamine + H2O <=> L-Glutamate + Ammonia (R00256, EC 3.5.1.2). Catalysed by phosphoribosylformylglycinamidine synthase subunit PurQ / glutaminase: purQ (CMASS_08705).
* L-Proline <=> (S)-1-Pyrroline-5-carboxylate. L-Proline + NAD+ <=> (S)-1-Pyrroline-5-carboxylate + NADH + H+ (R01248, EC 1.5.1.2). Catalysed by pyrroline-5-carboxylate reductase: proC (CMASS_01255).
* L-Proline <=> (S)-1-Pyrroline-5-carboxylate. L-Proline + NADP+ <=> (S)-1-Pyrroline-5-carboxylate + NADPH + H+ (R01251, EC 1.5.1.2). Catalysed by pyrroline-5-carboxylate reductase: proC.
* L-Proline <=> (S)-1-Pyrroline-5-carboxylate. L-Proline + Quinone <=> (S)-1-Pyrroline-5-carboxylate + Hydroquinone (R01253, EC 1.5.5.2). Catalysed by RHH-type transcriptional regulator, proline utilization regulon repressor / proline dehydrogenase / delta 1-pyrroline-5-carboxylate dehydrogenase: putA (CMASS_09470).
* ATP + Glycerol <=> ADP + sn-Glycerol 3-phosphate (R00847, EC 2.7.1.30). Catalysed by glycerol kinase: glpK (CMASS_09785).
* Links sn-Glycerol 3-phosphate and Glycerol. sn-Glycerol 3-phosphate + H2O <=> Glycerol + Orthophosphate (R00841, EC 3.1.3.21). Catalysed by glycerol-1-phosphatase: yutF (CMASS_05045).
* ATP + Glycerone <=> ADP + Glycerone phosphate (R01011, EC 2.7.1.29). Catalysed by triose/dihydroxyacetone kinase / FAD-AMP lyase (cyclizing): dhaK (CMASS_10135).
* Phosphatidate <=> CDP-diacylglycerol. CTP + Phosphatidate <=> Diphosphate + CDP-diacylglycerol (R01799, EC 2.7.7.41). Catalysed by phosphatidate cytidylyltransferase: cdsA (CMASS_06590).
* Phosphatidate <=> 1-Acyl-sn-glycerol 3-phosphate. Phosphatidate + CoA <=> 1-Acyl-sn-glycerol 3-phosphate + Acyl-CoA (R02241, EC 2.3.1.51). Catalysed by 1-acyl-sn-glycerol-3-phosphate acyltransferase: CMASS_07155.
* Phosphatidylcholine <=> 1,2-Diacyl-sn-glycerol. Phosphatidylcholine + H2O <=> 1,2-Diacyl-sn-glycerol + Choline phosphate (R01312, EC 3.1.4.3). Catalysed by phospholipase C: plcN (CMASS_00355).
* Links Triacylglycerol and 1,2-Diacyl-sn-glycerol. Triacylglycerol + CoA <=> 1,2-Diacyl-sn-glycerol + Acyl-CoA (R02251, EC 2.3.1.20). Catalysed by diacylglycerol O-acyltransferase / trehalose O-mycolyltransferase / mycolyltransferase Ag85: fbpC (CMASS_09700).
* Links 1,2-Diacyl-sn-glycerol and Sulfoquinovosyldiacylglycerol. UDP-6-sulfoquinovose + 1,2-Diacyl-sn-glycerol <=> Sulfoquinovosyldiacylglycerol + UDP (R06867). Catalysed by sulfoquinovosyltransferase: mgtA2 (CMASS_03500).
* Phosphatidylethanolamine <=> 1,2-Diacyl-sn-glycerol. Phosphatidylethanolamine + H2O <=> 1,2-Diacyl-sn-glycerol + Ethanolamine phosphate (R02052, EC 3.1.4.3). Catalysed by phospholipase C: plcN.
* ADP <=> ATP. ATP + NDP <=> ADP + Nucleoside triphosphate (R00331, EC 2.7.4.6). Catalysed by nucleoside-diphosphate kinase: ndk (CMASS_07915).
* L-Glutamate 5-semialdehyde <=> L-Glutamyl 5-phosphate. L-Glutamate 5-semialdehyde + Orthophosphate + NADP+ <=> L-Glutamyl 5-phosphate + NADPH + H+ (R03313, EC 1.2.1.41). Catalysed by glutamate-5-semialdehyde dehydrogenase: proA (CMASS_07860).
* L-Ornithine <=> L-Proline. L-Ornithine <=> L-Proline + Ammonia (R00671, EC 4.3.1.12). Catalysed by ornithine cyclodeaminase: rapL (CMASS_04995).
* sn-Glycerol 3-phosphate <=> Glycerone phosphate. sn-Glycerol 3-phosphate + NAD+ <=> Glycerone phosphate + NADH + H+ (R00842, EC 1.1.1.94). Catalysed by glycerol-3-phosphate dehydrogenase (NAD(P)+): gpsA (CMASS_04740).
* sn-Glycerol 3-phosphate <=> Glycerone phosphate. sn-Glycerol 3-phosphate + NADP+ <=> Glycerone phosphate + NADPH + H+ (R00844, EC 1.1.1.94). Catalysed by glycerol-3-phosphate dehydrogenase (NAD(P)+): gpsA.
* 2-Polyprenyl-6-methoxy-1,4-benzoquinone <=> 2-Polyprenyl-3-methyl-6-methoxy-1,4-benzoquinone. 2-Polyprenyl-6-methoxy-1,4-benzoquinone + S-Adenosyl-L-methionine <=> 2-Polyprenyl-3-methyl-6-methoxy-1,4-benzoquinone + S-Adenosyl-L-homocysteine (R08774). Catalysed by demethylmenaquinone methyltransferase / 2-methoxy-6-polyprenyl-1,4-benzoquinol methylase: ubiE.
* D-Fructose 6-phosphate <=> D-Fructose 1,6-bisphosphate. ATP + D-Fructose 6-phosphate <=> ADP + D-Fructose 1,6-bisphosphate (R00756, EC 2.7.1.11). Catalysed by ATP-dependent phosphofructokinase / diphosphate-dependent phosphofructokinase: pfkA (CMASS_04595).
* D-Fructose 1,6-bisphosphate <=> Glycerone phosphate + D-Glyceraldehyde 3-phosphate (R01068, EC 4.1.2.13). Catalysed by fructose-bisphosphate aldolase, class II: fba (CMASS_09365).
* D-Glyceraldehyde 3-phosphate <=> Glycerone phosphate (R01015, EC 5.3.1.1). Catalysed by triosephosphate isomerase (TIM): tpiA (CMASS_05615).
* D-Glyceraldehyde 3-phosphate <=> 3-Phospho-D-glyceroyl phosphate. D-Glyceraldehyde 3-phosphate + Orthophosphate + NAD+ <=> 3-Phospho-D-glyceroyl phosphate + NADH + H+ (R01061, EC 1.2.1.12). Catalysed by glyceraldehyde 3-phosphate dehydrogenase (phosphorylating): gap1 (CMASS_03570), gap2 (CMASS_05625).
* D-Glyceraldehyde 3-phosphate + D-Fructose 6-phosphate <=> D-Erythrose 4-phosphate + D-Xylulose 5-phosphate. D-Fructose 6-phosphate + D-Glyceraldehyde 3-phosphate <=> D-Erythrose 4-phosphate + D-Xylulose 5-phosphate (R01067, EC 2.2.1.1). Catalysed by transketolase: tkt (CMASS_05585).
* D-Glyceraldehyde 3-phosphate + Sedoheptulose 7-phosphate <=> D-Xylulose 5-phosphate + D-Ribose 5-phosphate. Sedoheptulose 7-phosphate + D-Glyceraldehyde 3-phosphate <=> D-Ribose 5-phosphate + D-Xylulose 5-phosphate (R01641, EC 2.2.1.1). Catalysed by transketolase: tkt.
* D-Ribose 5-phosphate <=> 5-Phospho-alpha-D-ribose 1-diphosphate. ATP + D-Ribose 5-phosphate <=> AMP + 5-Phospho-alpha-D-ribose 1-diphosphate (R01049, EC 2.7.6.1). Catalysed by ribose-phosphate pyrophosphokinase: prs (CMASS_03610).
* D-Ribose 5-phosphate <=> D-Ribulose 5-phosphate (R01056, EC 5.3.1.6). Catalysed by ribose 5-phosphate isomerase B: rpiB (CMASS_08025).
* D-Glyceraldehyde 3-phosphate + Sedoheptulose 7-phosphate <=> D-Erythrose 4-phosphate + D-Fructose 6-phosphate. Sedoheptulose 7-phosphate + D-Glyceraldehyde 3-phosphate <=> D-Erythrose 4-phosphate + D-Fructose 6-phosphate (R08575, EC 2.2.1.2). Catalysed by transaldolase: tal (CMASS_05590).
* D-Fructose 6-phosphate <=> D-Fructose 1,6-bisphosphate. D-Fructose 1,6-bisphosphate + H2O <=> D-Fructose 6-phosphate + Orthophosphate (R00762, EC 3.1.3.11). Catalysed by fructose-1,6-bisphosphatase II: glpX (CMASS_03810).
* D-Fructose 6-phosphate <=> D-Fructose 1,6-bisphosphate. Diphosphate + D-Fructose 6-phosphate <=> Orthophosphate + D-Fructose 1,6-bisphosphate (R00764, EC 2.7.1.90). Catalysed by ATP-dependent phosphofructokinase / diphosphate-dependent phosphofructokinase: pfkA.
* 2-Oxoadipate <=> Glutaryl-CoA. 2-Oxoadipate + CoA + NAD+ <=> Glutaryl-CoA + CO2 + NADH + H+ (R01933, EC 1.2.1.-). Catalysed by dihydrolipoyl dehydrogenase: lpd.
* L-Arginine <=> L-Citrulline. L-Arginine + H2O <=> L-Citrulline + Ammonia (R00552, EC 3.5.3.6). Catalysed by arginine deiminase: arcA (CMASS_09010).
* Propanoyl-CoA <=> (S)-Methylmalonyl-CoA. ATP + Propanoyl-CoA + HCO3- <=> ADP + Orthophosphate + (S)-Methylmalonyl-CoA (R01859, EC 6.4.1.3). Catalysed by propionyl-CoA carboxylase beta subunit: accD1 (CMASS_02400); acetyl-CoA/propionyl-CoA/long-chain acyl-CoA carboxylase, biotin carboxylase, biotin carboxyl carrier protein: accA1, cfiB2.
* Prephenate <=> 3-(4-Hydroxyphenyl)pyruvate. Prephenate + NAD+ <=> 3-(4-Hydroxyphenyl)pyruvate + CO2 + NADH + H+ (R01728, EC 1.3.1.12). Catalysed by prephenate dehydrogenase: CMASS_00665.
* Isocitrate <=> Oxalosuccinate. Isocitrate + NADP+ <=> Oxalosuccinate + NADPH + H+ (R01899, EC 1.1.1.42). Catalysed by isocitrate dehydrogenase: icd (CMASS_02250).
* Oxalosuccinate <=> 2-Oxoglutarate. Oxalosuccinate <=> 2-Oxoglutarate + CO2 (R00268, EC 1.1.1.42). Catalysed by isocitrate dehydrogenase: icd.
* (S)-Malate <=> Oxaloacetate. (S)-Malate + Quinone <=> Oxaloacetate + Hydroquinone (R00361, EC 1.1.5.4). Catalysed by malate dehydrogenase (quinone): mqo (CMASS_06545).
* (S)-Malate <=> Fumarate. (S)-Malate <=> Fumarate + H2O (R01082, EC 4.2.1.2). Catalysed by fumarate hydratase, class II: fumC (CMASS_03805).
* alpha-D-Glucose 6-phosphate <=> beta-D-Glucose 6-phosphate (R02739, EC 5.3.1.9). Catalysed by glucose-6-phosphate isomerase: pgi (CMASS_03210).
* beta-D-Glucose 6-phosphate <=> D-Glucono-1,5-lactone 6-phosphate. beta-D-Glucose 6-phosphate + NADP+ <=> D-Glucono-1,5-lactone 6-phosphate + NADPH + H+ (R02736, EC 1.1.1.363, 1.1.1.49). Catalysed by glucose-6-phosphate 1-dehydrogenase: zwf (CMASS_05595).
* D-Glucono-1,5-lactone 6-phosphate <=> 6-Phospho-D-gluconate. D-Glucono-1,5-lactone 6-phosphate + H2O <=> 6-Phospho-D-gluconate (R02035, EC 3.1.1.31). Catalysed by 6-phosphogluconolactonase: pgl (CMASS_05605).
* 6-Phospho-D-gluconate <=> D-Ribulose 5-phosphate. 6-Phospho-D-gluconate + NADP+ <=> D-Ribulose 5-phosphate + CO2 + NADPH + H+ (R01528, EC 1.1.1.44). Catalysed by 6-phosphogluconate dehydrogenase: gndA (CMASS_05225).
* 6-Phospho-D-gluconate <=> D-Ribulose 5-phosphate. 6-Phospho-D-gluconate + NAD+ <=> D-Ribulose 5-phosphate + CO2 + NADH + H+ (R10221, EC 1.1.1.343). Catalysed by 6-phosphogluconate dehydrogenase: gndA.
* beta-D-Glucose 6-phosphate <=> D-Glucono-1,5-lactone 6-phosphate. beta-D-Glucose 6-phosphate + NAD+ <=> D-Glucono-1,5-lactone 6-phosphate + NADH + H+ (R10907, EC 1.1.1.363). Catalysed by glucose-6-phosphate 1-dehydrogenase: zwf.
* alpha-D-Glucose 6-phosphate <=> beta-D-Fructose 6-phosphate (R02740, EC 5.3.1.9). Catalysed by glucose-6-phosphate isomerase: pgi.
* alpha-D-Glucose 6-phosphate <=> D-Fructose 6-phosphate (R13199, EC 5.3.1.9). Catalysed by glucose-6-phosphate isomerase: pgi.
* D-Glucose 6-phosphate <=> D-Glucose. ATP + D-Glucose <=> ADP + D-Glucose 6-phosphate (R00299, EC 2.7.1.2). Catalysed by glucokinase: glkA (CMASS_07160).
* D-Gluconic acid <=> 6-Phospho-D-gluconate. ATP + D-Gluconic acid <=> ADP + 6-Phospho-D-gluconate (R01737, EC 2.7.1.12). Catalysed by gluconokinase: gntK (CMASS_08285).
* D-Glucose 6-phosphate <=> D-Fructose 6-phosphate (R00771, EC 5.3.1.9). Catalysed by glucose-6-phosphate isomerase: pgi.
* 1D-myo-Inositol 3-phosphate <=> myo-Inositol. 1D-myo-Inositol 3-phosphate + H2O <=> myo-Inositol + Orthophosphate (R01187, EC 3.1.3.25). Catalysed by myo-inositol-1(or 4)-monophosphatase: impA (CMASS_06870).
* Starch <=> D-Glucose 1-phosphate. Starch + Orthophosphate <=> Amylose + D-Glucose 1-phosphate (R02111, EC 2.4.1.1). Catalysed by glycogen phosphorylase: malP (CMASS_06845); 4-alpha-glucanotransferase: malQ (CMASS_07695).
* L-Homoserine <=> O-Succinyl-L-homoserine. Succinyl-CoA + L-Homoserine <=> CoA + O-Succinyl-L-homoserine (R01777, EC 2.3.1.46). Catalysed by homoserine O-acetyltransferase/O-succinyltransferase: metX (CMASS_02235).
* O-Succinyl-L-homoserine <=> Succinate + L-Cystathionine. O-Succinyl-L-homoserine + L-Cysteine <=> L-Cystathionine + Succinate (R03260, EC 2.5.1.48). Catalysed by cystathionine gamma-synthase: metB (CMASS_08080).
* Succinate <=> Fumarate. Quinone + Succinate <=> Hydroquinone + Fumarate (R02164, EC 1.3.5.1). Catalysed by succinate dehydrogenase flavoprotein subunit: frdA (CMASS_01160); succinate dehydrogenase iron-sulfur subunit: frdB (CMASS_01165); succinate dehydrogenase cytochrome b subunit: CMASS_01155.
* Succinate <=> Succinyl-CoA. Succinyl-CoA + Acetate <=> Acetyl-CoA + Succinate (R10343, EC 2.8.3.18). Catalysed by succinyl-CoA:acetate CoA-transferase: cat1 (CMASS_08590).
* Fe-coproporphyrin III <=> Coproporphyrin III. Fe-coproporphyrin III + 2 H+ <=> Coproporphyrin III + Fe2+ (R11329, EC 4.99.1.9). Catalysed by protoporphyrin/coproporphyrin ferrochelatase: hemH.
* Aminofructose 6-phosphate <=> Iminoerythrose 4-phosphate. Aminofructose 6-phosphate + D-Ribose 5-phosphate <=> Iminoerythrose 4-phosphate + Sedoheptulose 7-phosphate (R06590, EC 2.2.1.1). Catalysed by transketolase: tkt.
* AMP <=> ADP. ATP + AMP <=> 2 ADP (R00127, EC 2.7.4.3). Catalysed by adenylate kinase: adk (CMASS_01825).
* IMP <=> 1-(5'-Phosphoribosyl)-5-formamido-4-imidazolecarboxamide. IMP + H2O <=> 1-(5'-Phosphoribosyl)-5-formamido-4-imidazolecarboxamide (R01127, EC 3.5.4.10). Catalysed by phosphoribosylaminoimidazolecarboxamide formyltransferase / IMP cyclohydrolase: purH (CMASS_03240).
* IMP <=> Xanthosine 5'-phosphate. IMP + NAD+ + H2O <=> Xanthosine 5'-phosphate + NADH + H+ (R01130, EC 1.1.1.205). Catalysed by IMP dehydrogenase: guaB (CMASS_02100), CMASS_02105.
* Xanthosine 5'-phosphate <=> Xanthine. Xanthosine 5'-phosphate + Diphosphate <=> Xanthine + 5-Phospho-alpha-D-ribose 1-diphosphate (R02142, EC 2.4.2.8). Catalysed by hypoxanthine phosphoribosyltransferase: hpt (CMASS_09095).
* Xanthosine 5'-phosphate <=> Xanthosine. Xanthosine 5'-phosphate + H2O <=> Xanthosine + Orthophosphate (R02719, EC 3.1.3.5). Catalysed by 5'-nucleotidase: yhcR (CMASS_05865).
* Xanthosine <=> Xanthine. Xanthosine + H2O <=> Xanthine + D-Ribose (R02143, EC 3.2.2.1). Catalysed by purine nucleosidase: rihB (CMASS_05485).
* Xanthosine <=> Xanthine. Xanthosine + Orthophosphate <=> Xanthine + alpha-D-Ribose 1-phosphate (R02297, EC 2.4.2.1). Catalysed by purine-nucleoside phosphorylase: deoD (CMASS_00855).
* L-Asparagine <=> L-Aspartate. L-Asparagine + H2O <=> L-Aspartate + Ammonia (R00485, EC 3.5.1.1). Catalysed by L-asparaginase: ansZ (CMASS_06995).
* Sulfate <=> Adenylyl sulfate. ATP + Sulfate <=> Diphosphate + Adenylyl sulfate (R00529, EC 2.7.7.4). Catalysed by sulfate adenylyltransferase subunit 1: cysNC (CMASS_09485); sulfate adenylyltransferase subunit 2: cysD (CMASS_09490).
* L-Asparagine <=> L-Aspartate. ATP + L-Aspartate + L-Glutamine + H2O <=> AMP + Diphosphate + L-Asparagine + L-Glutamate (R00578, EC 6.3.5.4). Catalysed by asparagine synthase (glutamine-hydrolysing): asnB (CMASS_07210).
* 5-Phosphoribosylamine <=> 5-Phospho-alpha-D-ribose 1-diphosphate. 5-Phosphoribosylamine + Diphosphate + L-Glutamate <=> L-Glutamine + 5-Phospho-alpha-D-ribose 1-diphosphate + H2O (R01072, EC 2.4.2.14). Catalysed by amidophosphoribosyltransferase: purF (CMASS_08660).
* L-Leucine <=> 4-Methyl-2-oxopentanoate. L-Leucine + 2-Oxoglutarate <=> 4-Methyl-2-oxopentanoate + L-Glutamate (R01090, EC 2.6.1.42). Catalysed by branched-chain amino acid aminotransferase: ilvE.
* alpha-D-Glucose <=> beta-D-Glucose (R01602, EC 5.1.3.3). Catalysed by aldose 1-epimerase: galM (CMASS_02445).
* beta-D-Glucose <=> beta-D-Glucose 6-phosphate. ATP + beta-D-Glucose <=> ADP + beta-D-Glucose 6-phosphate (R01600, EC 2.7.1.2). Catalysed by glucokinase: glkA.
* beta-D-Glucose <=> beta-D-Glucose 6-phosphate. Polyphosphate + beta-D-Glucose <=> Polyphosphate + beta-D-Glucose 6-phosphate (R02187, EC 2.7.1.63). Catalysed by polyphosphate glucokinase: ppgK (CMASS_06080).
* Apo-[acyl-carrier protein] <=> Acyl-carrier protein. CoA + Apo-[acyl-carrier protein] <=> Adenosine 3',5'-bisphosphate + Acyl-carrier protein (R01625, EC 2.7.8.7). Catalysed by holo-[acyl-carrier protein] synthase: acpS (CMASS_08305); enterobactin synthetase component D / holo-[acyl-carrier protein] synthase: npt.
* alpha-D-Glucose <=> alpha-D-Glucose 6-phosphate. ATP + alpha-D-Glucose <=> ADP + alpha-D-Glucose 6-phosphate (R01786, EC 2.7.1.2). Catalysed by glucokinase: glkA.
* alpha-D-Glucose <=> alpha-D-Glucose 6-phosphate. Polyphosphate + alpha-D-Glucose <=> Polyphosphate + alpha-D-Glucose 6-phosphate (R02189, EC 2.7.1.63). Catalysed by polyphosphate glucokinase: ppgK.
* Bilirubin beta-diglucuronide <=> D-Urobilinogen. Bilirubin beta-diglucuronide + 2 H2O + 3 Reduced acceptor <=> D-Urobilinogen + 2 D-Glucuronate + 3 Acceptor (R04979, EC 3.2.1.31). Catalysed by beta-glucuronidase: uidA (CMASS_08275).
* (R,R)-Butane-2,3-diol <=> (R)-Acetoin. (R,R)-Butane-2,3-diol + NAD+ <=> (R)-Acetoin + NADH + H+ (R02946, EC 1.1.1.4). Catalysed by (R,R)-butanediol dehydrogenase / meso-butanediol dehydrogenase / diacetyl reductase: gutB (CMASS_07635).
* 5-Phosphoribosylamine <=> 5'-Phosphoribosylglycinamide. ATP + 5-Phosphoribosylamine + Glycine <=> ADP + Orthophosphate + 5'-Phosphoribosylglycinamide (R04144, EC 6.3.4.13). Catalysed by phosphoribosylamine---glycine ligase: purD (CMASS_08740).
* 5'-Phosphoribosylglycinamide <=> 5'-Phosphoribosyl-N-formylglycinamide. 10-Formyltetrahydrofolate + 5'-Phosphoribosylglycinamide <=> Tetrahydrofolate + 5'-Phosphoribosyl-N-formylglycinamide (R04325, EC 2.1.2.2). Catalysed by phosphoribosylglycinamide formyltransferase 1: purN (CMASS_03235).
* 5'-Phosphoribosyl-N-formylglycinamide <=> 2-(Formamido)-N1-(5'-phosphoribosyl)acetamidine. ATP + 5'-Phosphoribosyl-N-formylglycinamide + L-Glutamine + H2O <=> ADP + Orthophosphate + 2-(Formamido)-N1-(5'-phosphoribosyl)acetamidine + L-Glutamate (R04463, EC 6.3.5.3). Catalysed by phosphoribosylformylglycinamidine synthase subunit PurS: CMASS_08710; phosphoribosylformylglycinamidine synthase subunit PurQ / glutaminase: purQ; phosphoribosylformylglycinamidine synthase subunit PurL: purL (CMASS_08700).
* 2-(Formamido)-N1-(5'-phosphoribosyl)acetamidine <=> Aminoimidazole ribotide. ATP + 2-(Formamido)-N1-(5'-phosphoribosyl)acetamidine <=> ADP + Orthophosphate + Aminoimidazole ribotide (R04208, EC 6.3.3.1). Catalysed by phosphoribosylformylglycinamidine cyclo-ligase: purM (CMASS_08655).
* Aminoimidazole ribotide <=> 5-Carboxyamino-1-(5-phospho-D-ribosyl)imidazole. ATP + Aminoimidazole ribotide + HCO3- <=> ADP + Orthophosphate + 5-Carboxyamino-1-(5-phospho-D-ribosyl)imidazole (R07404, EC 6.3.4.18). Catalysed by 5-(carboxyamino)imidazole ribonucleotide synthase: purK (CMASS_02425).
* 5-Carboxyamino-1-(5-phospho-D-ribosyl)imidazole <=> 1-(5-Phospho-D-ribosyl)-5-amino-4-imidazolecarboxylate (R07405, EC 5.4.99.18). Catalysed by 5-(carboxyamino)imidazole ribonucleotide mutase: purE (CMASS_02430).
* 1-(5-Phospho-D-ribosyl)-5-amino-4-imidazolecarboxylate <=> 1-(5'-Phosphoribosyl)-5-amino-4-(N-succinocarboxamide)-imidazole. ATP + 1-(5-Phospho-D-ribosyl)-5-amino-4-imidazolecarboxylate + L-Aspartate <=> ADP + Orthophosphate + 1-(5'-Phosphoribosyl)-5-amino-4-(N-succinocarboxamide)-imidazole (R04591, EC 6.3.2.6). Catalysed by phosphoribosylaminoimidazole-succinocarboxamide synthase: purC (CMASS_08730).
* 1-(5'-Phosphoribosyl)-5-amino-4-(N-succinocarboxamide)-imidazole <=> 1-(5'-Phosphoribosyl)-5-amino-4-imidazolecarboxamide. 1-(5'-Phosphoribosyl)-5-amino-4-(N-succinocarboxamide)-imidazole <=> Fumarate + 1-(5'-Phosphoribosyl)-5-amino-4-imidazolecarboxamide (R04559, EC 4.3.2.2). Catalysed by adenylosuccinate lyase: purB (CMASS_08735).
* 1-(5'-Phosphoribosyl)-5-amino-4-imidazolecarboxamide <=> 1-(5'-Phosphoribosyl)-5-formamido-4-imidazolecarboxamide. 10-Formyltetrahydrofolate + 1-(5'-Phosphoribosyl)-5-amino-4-imidazolecarboxamide <=> Tetrahydrofolate + 1-(5'-Phosphoribosyl)-5-formamido-4-imidazolecarboxamide (R04560, EC 2.1.2.3). Catalysed by phosphoribosylaminoimidazolecarboxamide formyltransferase / IMP cyclohydrolase: purH.
* 5'-Phosphoribosylglycinamide <=> 5'-Phosphoribosyl-N-formylglycinamide. Formate + ATP + 5'-Phosphoribosylglycinamide <=> ADP + Orthophosphate + 5'-Phosphoribosyl-N-formylglycinamide (R06974, EC 6.3.1.21). Catalysed by phosphoribosylglycinamide formyltransferase 2: purT (CMASS_09330).
* 2-Octaprenyl-6-methoxy-1,4-benzoquinone <=> 2-Octaprenyl-3-methyl-6-methoxy-1,4-benzoquinone. 2-Octaprenyl-6-methoxy-1,4-benzoquinone + S-Adenosyl-L-methionine <=> 2-Octaprenyl-3-methyl-6-methoxy-1,4-benzoquinone + S-Adenosyl-L-homocysteine (R04990). Catalysed by demethylmenaquinone methyltransferase / 2-methoxy-6-polyprenyl-1,4-benzoquinol methylase: ubiE.
* meso-2,3-Butanediol <=> (S)-Acetoin. meso-2,3-Butanediol + NAD+ <=> (S)-Acetoin + NADH + H+ (R10504, EC 1.1.1.-). Catalysed by (R,R)-butanediol dehydrogenase / meso-butanediol dehydrogenase / diacetyl reductase: gutB.
* Very-long-chain acyl-CoA <=> Very-long-chain alpha-carboxyacyl-CoA. ATP + Very-long-chain acyl-CoA + HCO3- <=> ADP + Orthophosphate + Very-long-chain alpha-carboxyacyl-CoA (R13256, EC 6.4.1.-). Catalysed by acetyl-CoA/propionyl-CoA/long-chain acyl-CoA carboxylase, biotin carboxylase, biotin carboxyl carrier protein: accA1, cfiB2; long-chain acyl-CoA carboxylase carboxyl transferase subunit: accD3 (CMASS_09670).
* Meromycolic acid <=> Meromycoloyl-[acp Pks13]. ATP + Meromycolic acid + Acyl-carrier protein <=> AMP + Diphosphate + Meromycoloyl-[acp Pks13] (R13274, EC 6.2.1.-). Catalysed by fatty acyl-AMP ligase FadD32: CMASS_09680.
* Trehalose monomycolate <=> Trehalose dimycolate + alpha,alpha-Trehalose. 2 Trehalose monomycolate <=> alpha,alpha-Trehalose + Trehalose dimycolate (R13277, EC 2.3.1.122). Catalysed by diacylglycerol O-acyltransferase / trehalose O-mycolyltransferase / mycolyltransferase Ag85: fbpC.
* Links Sinigrin and Sinigrin-6-phosphate. Sinigrin + Protein N(pi)-phospho-L-histidine <=> Sinigrin-6-phosphate + Protein histidine (R13791, EC 2.7.1.-). Catalysed by beta-glucoside PTS system EIICBA component: bglF (CMASS_04910).
* UDP-glucose <=> D-Glucose 1-phosphate. UTP + D-Glucose 1-phosphate <=> Diphosphate + UDP-glucose (R00289, EC 2.7.7.9). Catalysed by UTP--glucose-1-phosphate uridylyltransferase: gtaB (CMASS_03325).
* Sucrose <=> D-Fructose. Sucrose + H2O <=> D-Fructose + D-Glucose (R00801, EC 3.2.1.26). Catalysed by beta-fructofuranosidase: bfrA (CMASS_04095).
* UDP-glucose <=> alpha,alpha'-Trehalose 6-phosphate. UDP-glucose + alpha-D-Glucose 6-phosphate <=> UDP + alpha,alpha'-Trehalose 6-phosphate (R02737, EC 2.4.1.15). Catalysed by trehalose 6-phosphate synthase: otsA (CMASS_08800).
* alpha,alpha'-Trehalose 6-phosphate <=> alpha,alpha-Trehalose. alpha,alpha'-Trehalose 6-phosphate + H2O <=> alpha,alpha-Trehalose + Orthophosphate (R02778, EC 3.1.3.12). Catalysed by trehalose 6-phosphate phosphatase: otsB (CMASS_08810).
* Links UDP-glucose and UDP-6-sulfoquinovose. UDP-glucose + Sulfite <=> UDP-6-sulfoquinovose + H2O (R05775, EC 3.13.1.1). Catalysed by UDP-sulfoquinovose synthase: CMASS_03505.
* Enzyme N6-(dihydrolipoyl)lysine + NAD+ <=> Enzyme N6-(lipoyl)lysine + NADH + H+ (R07618, EC 1.8.1.4). Catalysed by dihydrolipoyl dehydrogenase: lpd.

[Other genes on the map]
* ppsA (CMASS_09675): Phthiocerol/phenolphthiocerol synthesis polyketide synthase type I PpsA [K12437]

[Modules complete in this genome]
* Cysteine biosynthesis, serine => cysteine (M00021)
* C10-C20 isoprenoid biosynthesis, bacteria (M00364)
* C10-C20 isoprenoid biosynthesis, archaea (M00365)
* Threonine biosynthesis, aspartate => homoserine => threonine (M00018)
* C5 isoprenoid biosynthesis, non-mevalonate pathway (M00096)
* Leucine biosynthesis, 2-oxoisovalerate => 2-oxoisocaproate (M00432)
* dTDP-L-Rha biosynthesis, Glc-1P => dTDP-L-Rha (M00793)
